Alanine, aspartate and glutamate metabolism in Segatella oris
Subsystem of 28135.5 (emmamglass/ProbioticsAndWomensHealth), a genome-scale metabolic model of Segatella oris. It holds 13 reactions and 18 genes.
The model file names no subsystems; reactions are grouped by the subsystem or pathway that their identifiers have in BiGG, VMH, KEGG or MetaCyc, so a group may be only a fragment of its pathway.
Identifiers like poc:NCTC13071_00914 are KEGG genes, often of other species, which seem to stand in for this genome's matching genes.

1. L-Alanine:NAD+ oxidoreductase (deaminating) (rxn00278_c), EC 1.4.1.1
   L-Alanine + H2O + NAD ⇌ NADH + NH3 + Pyruvate + H+  (cytosol)
   Genes: poc:NCTC13071_00914

2. Alanine--Glyoxylate Aminotransferase (rxn32557_c), EC 2.6.1.44
   L-Alanine + Glyoxalate ⇌ Pyruvate + Glycine  (cytosol)
   Genes: same:SAMCFNEI73_pC1570

3. 2-(Nomega-L-arginino)succinate arginine-lyase (fumarate-forming) (rxn27716_c), EC 4.3.2.1
   L-Argininosuccinate ⇌ L-Arginine + Fumarate  (cytosol)
   Genes: tpz:Tph_c25420

4. L-Aspartate ammonia-lyase (rxn00347_c), EC 3.5.1.38, 4.3.1.1
   L-Aspartate ⇌ NH3 + Fumarate  (cytosol)
   Genes: poc:NCTC13071_00709

5. (S)-1-Pyrroline-5-Carboxylate:Nad+ Oxidoreductase (rxn00503_c), EC 1.5.1.12
   1-Pyrroline-5-carboxylate + 2 H2O + NAD ⇌ NADH + L-Glutamate + H+  (cytosol)

6. Glucosamine--Fructose-6-Phosphate Aminotransferase (Isomerizing) (rxn32371_c), EC 2.6.1.16
   D-fructose-6-phosphate + L-Glutamine ⇌ D-Glucosamine phosphate + L-Glutamate  (cytosol)
   Genes: poc:NCTC13071_01781

7. 2-oxoglutarate-glutamate aminotransferase (rxn30355_c), EC 2.6.1.1
   2-Oxoglutarate + L-Aspartate ⇌ Oxaloacetate + L-Glutamate  (cytosol)
   Genes: poc:NCTC13071_02327 or poc:NCTC13071_01799

8. Glutamate Dehydrogenase 2 (rxn27887_c), EC 1.4.1.3, 1.4.1.4
   H2O + NADP + L-Glutamate ⇌ NADPH + NH3 + 2-Oxoglutarate + H+  (cytosol)
   Genes: poc:NCTC13071_01873 or poc:NCTC13071_02281 or mbj:KQ51_01037 or poc:NCTC13071_01678

9. GOGAT (rxn27889_c), EC 1.4.1.13
   NADP + 2 L-Glutamate ⇌ NADPH + 2-Oxoglutarate + L-Glutamine + H+  (cytosol)
   Genes: poc:NCTC13071_02281 or poc:NCTC13071_01678

10. GLUN (rxn30680_c), EC 3.5.1.2, 3.5.1.38, 6.3.5.4
   H2O + L-Glutamine → NH3 + L-Glutamate  (cytosol)
   Genes: poc:NCTC13071_01778 or poc:NCTC13071_01779 or haxi:HAALTHF_04080n

11. Glutamate-Ammonia Ligase (rxn19836_c), EC 6.3.1.2
   ATP + NH3 + L-Glutamate → ADP + Phosphate + L-Glutamine + H+  (cytosol)
   Genes: poc:NCTC13071_00598

12. ASNN (rxn30618_c), EC 3.5.1.1, 3.5.1.38
   L-Asparagine + H2O → NH3 + L-Aspartate  (cytosol)
   Genes: poc:NCTC13071_01794 or poc:NCTC13071_00707

13. L-Aspartate:ammonia ligase (AMP-forming) (rxn00340_c), EC 6.3.1.1, 6.3.5.4
   ATP + NH3 + L-Aspartate → PPi + AMP + 2 H+ + L-Asparagine  (cytosol)
   Genes: poc:NCTC13071_00319